blankName (saracardoso/Metabolic_Models): Linoleate metabolism
Organism: Homo sapiens
29 reactions and 61 genes.

1. MAR02439, EC 1.13.11.45
   linoleate + O2 → 11-HpODE  (cytosol)
   Evidence: PMID 11686005

2. MAR02440, EC 1.13.11.12, 1.13.11.33
   linoleate + O2 → 13(S)-HPODE  (cytosol)
   Genes: ALOX15 or ALOX15B Closed in the default model.

3. MAR02441, EC 1.11.1.9
   13(S)-HPODE + H+ + NADPH → 13(S)-HODE + H2O + NADP+  (cytosol)
   Genes: GPX7 or PRDX6 or GPX8 or GPX4 or GPX2 or GPX6 or GPX3 or GPX5 or GPX1

4. MAR02442
   13(S)-HPODE + H2O ⇌ 4-hydroperoxy-2-nonenal + nonanoic acid  (cytosol)
   Evidence: PMID 11408659, 11686005

5. MAR02453
   4-hydroperoxy-2-nonenal ⇌ 4-oxo-2-nonenal + H2O  (cytosol)
   Evidence: PMID 11408659, 11686005

6. MAR02451
   1-hydroperoxy-8-carboxyoctyl-3,4-epoxynon-(2E)-enyl-ether ⇌ 4-oxo-2-nonenal + azelaic acid + 3 H+  (cytosol)
   Evidence: PMID 11686005, 11408659

7. MAR02452
   1-hydroperoxy-8-carboxyoctyl-3,4-epoxynon-(2E)-enyl-ether ⇌ 3,4-epoxynonanal + azelaic acid + H+  (cytosol)
   Evidence: PMID 11686005, 11408659

8. MAR02454
   3,4-epoxynonanal ⇌ 4-hydroxy-2-nonenal  (cytosol)
   Evidence: PMID 11686005, 11408659

9. MAR02443
   13(S)-HPODE + ferricytochrome C + H+ ⇌ 13-oxy-radical-octadecadienoate + ferrocytochrome C + H2O  (cytosol)

10. MAR02445
   12,13-epoxylinoleic acid-radical ⇌ 13-oxy-radical-octadecadienoate  (cytosol)
   Evidence: PMID 11742529

11. MAR02447
   12,13-epoxy-9-alkoxy-(10E)-octadecenoate + ferricytochrome C + H2O ⇌ 12,13-epoxy-9-hydroperoxy-(10E)-octadecenoate + ferrocytochrome C + H+  (cytosol)

12. MAR02446
   12,13-epoxy-9-hydroperoxy-(10E)-octadecenoate + monodehydroascorbate ⇌ 12,13-epoxylinoleic acid-radical + ascorbate + O2  (cytosol)
   Evidence: PMID 11742529

13. MAR02455, EC 1.14.14.1
   H+ + linoleate + NADPH + O2 → 9(10)-EpOME + H2O + NADP+  (cytosol)
   Genes: CYP3A43 or CYP2D6 or CYP3A5 or CYP2C18 or CYP2E1 or CYP2J2 or CYP19A1 or CYP1B1 or CYP2C9 or CYP2C8 or CYP1A1 or CYP1A2 or CYP4B1 or CYP2U1 or CYP3A4 or CYP3A7 or CYP2C19 or CYP2S1 or CYP4F11 or CYP4Z1 or CYP4F12 or CYP4X1 or CYP4F8 or CYP2B6 or CYP2F1 or CYP2A13 or CYP2A7 or CYP2A6 Closed in the default model.

14. MAR02459, EC 3.3.2.9, 3.3.2.10
   9(10)-EpOME + H2O ⇌ 9,10-hydroxyoctadec-12(Z)-enoate  (cytosol)
   Genes: EPHX2 or EPHX1
   Evidence: PMID 10933884

15. MAR02463, EC 2.4.1.17
   10-hydroxy-octadec-(12Z)-enoate-9-beta-D-glucuronide + H+ + UDP ⇌ 9,10-hydroxyoctadec-12(Z)-enoate + UDP-glucuronate  (cytosol)
   Genes: UGT2B10 or UGT2A3 or UGT2B28 or UGT3A1 or UGT2B4 or UGT1A6 or UGT3A2 or UGT2B7 or UGT2A1 or UGT2B15 or UGT2B17 or UGT2B11 or UGT1A5 or UGT1A9 or UGT1A1 or UGT1A8 or UGT1A10 or UGT1A3 or UGT1A7 or UGT1A4
   Evidence: PMID 10933884

16. MAR02467, EC 2.4.1.17
   12,13-hydroxyoctadec-9(z)-enoate + UDP-glucuronate ⇌ 12-hydroxy-13-O-D-glucuronoside-octadec-(9Z)-enoate + H+ + UDP  (cytosol)
   Genes: UGT2B10 or UGT2A3 or UGT2B28 or UGT3A1 or UGT2B4 or UGT1A6 or UGT3A2 or UGT2B7 or UGT2A1 or UGT2B15 or UGT2B17 or UGT2B11 or UGT1A5 or UGT1A9 or UGT1A1 or UGT1A8 or UGT1A10 or UGT1A3 or UGT1A7 or UGT1A4
   Evidence: PMID 10933884

17. MAR02469, EC 2.4.1.17
   12,13-hydroxyoctadec-9(z)-enoate + UDP-glucuronate ⇌ 12-O-D-glucuronoside-13-hydroxyoctadec-(9Z)-enoate + H+ + UDP  (cytosol)
   Genes: UGT2B10 or UGT2A3 or UGT2B28 or UGT3A1 or UGT2B4 or UGT1A6 or UGT3A2 or UGT2B7 or UGT2A1 or UGT2B15 or UGT2B17 or UGT2B11 or UGT1A5 or UGT1A9 or UGT1A1 or UGT1A8 or UGT1A10 or UGT1A3 or UGT1A7 or UGT1A4
   Evidence: PMID 10933884

18. MAR02456, EC 1.14.14.1
   H+ + linoleate + NADPH + O2 → 9(10)-EpOME + H2O + NADP+  (endoplasmic reticulum)
   Genes: CYP3A43 or CYP2D6 or CYP3A5 or CYP2C18 or CYP2E1 or CYP2J2 or CYP19A1 or CYP1B1 or CYP2C9 or CYP2C8 or CYP1A1 or CYP1A2 or CYP4B1 or CYP2U1 or CYP3A4 or CYP3A7 or CYP2C19 or CYP2S1 or CYP4F11 or CYP4Z1 or CYP4F12 or CYP4X1 or CYP4F8 or CYP2B6 or CYP2F1 or CYP2A13 or CYP2A7 or CYP2A6

19. MAR02460, EC 3.3.2.9, 3.3.2.10
   9(10)-EpOME + H2O ⇌ 9,10-hydroxyoctadec-12(Z)-enoate  (endoplasmic reticulum)
   Genes: EPHX2 or EPHX1
   Evidence: PMID 10933884

20. MAR02464, EC 2.4.1.17
   9,10-hydroxyoctadec-12(Z)-enoate + UDP-glucuronate → 10-hydroxy-octadec-(12Z)-enoate-9-beta-D-glucuronide + H+ + UDP  (endoplasmic reticulum)
   Genes: UGT2B10 or UGT2A3 or UGT2B28 or UGT3A1 or UGT2B4 or UGT1A6 or UGT3A2 or UGT2B7 or UGT2A1 or UGT2B15 or UGT2B17 or UGT2B11 or UGT1A5 or UGT1A9 or UGT1A1 or UGT1A8 or UGT1A10 or UGT1A3 or UGT1A7 or UGT1A4
   Evidence: PMID 10933884

21. MAR02457, EC 1.14.14.1
   H+ + linoleate + NADPH + O2 → 12(13)-EpOME + H2O + NADP+  (cytosol)
   Genes: CYP3A43 or CYP2D6 or CYP3A5 or CYP2C18 or CYP2E1 or CYP2J2 or CYP19A1 or CYP1B1 or CYP2C9 or CYP2C8 or CYP1A1 or CYP1A2 or CYP4B1 or CYP2U1 or CYP3A4 or CYP3A7 or CYP2C19 or CYP2S1 or CYP4F11 or CYP4Z1 or CYP4F12 or CYP4X1 or CYP4F8 or CYP2B6 or CYP2F1 or CYP2A13 or CYP2A7 or CYP2A6 Closed in the default model.

22. MAR02465, EC 3.3.2.9, 3.3.2.10
   12(13)-EpOME + H2O ⇌ 12,13-hydroxyoctadec-9(z)-enoate  (cytosol)
   Genes: EPHX2 or EPHX1
   Evidence: PMID 10933884

23. MAR02458, EC 1.14.14.1
   H+ + linoleate + NADPH + O2 → 12(13)-EpOME + H2O + NADP+  (endoplasmic reticulum)
   Genes: CYP3A43 or CYP2D6 or CYP3A5 or CYP2C18 or CYP2E1 or CYP2J2 or CYP19A1 or CYP1B1 or CYP2C9 or CYP2C8 or CYP1A1 or CYP1A2 or CYP4B1 or CYP2U1 or CYP3A4 or CYP3A7 or CYP2C19 or CYP2S1 or CYP4F11 or CYP4Z1 or CYP4F12 or CYP4X1 or CYP4F8 or CYP2B6 or CYP2F1 or CYP2A13 or CYP2A7 or CYP2A6

24. MAR02466, EC 3.3.2.9, 3.3.2.10
   12(13)-EpOME + H2O ⇌ 12,13-hydroxyoctadec-9(z)-enoate  (endoplasmic reticulum)
   Genes: EPHX2 or EPHX1
   Evidence: PMID 10933884

25. MAR02468, EC 2.4.1.17
   12,13-hydroxyoctadec-9(z)-enoate + UDP-glucuronate → 12-hydroxy-13-O-D-glucuronoside-octadec-(9Z)-enoate + H+ + UDP  (endoplasmic reticulum)
   Genes: UGT2B10 or UGT2A3 or UGT2B28 or UGT3A1 or UGT2B4 or UGT1A6 or UGT3A2 or UGT2B7 or UGT2A1 or UGT2B15 or UGT2B17 or UGT2B11 or UGT1A5 or UGT1A9 or UGT1A1 or UGT1A8 or UGT1A10 or UGT1A3 or UGT1A7 or UGT1A4
   Evidence: PMID 10933884

26. MAR02470, EC 2.4.1.17
   12,13-hydroxyoctadec-9(z)-enoate + UDP-glucuronate → 12-O-D-glucuronoside-13-hydroxyoctadec-(9Z)-enoate + H+ + UDP  (endoplasmic reticulum)
   Genes: UGT2B10 or UGT2A3 or UGT2B28 or UGT3A1 or UGT2B4 or UGT1A6 or UGT3A2 or UGT2B7 or UGT2A1 or UGT2B15 or UGT2B17 or UGT2B11 or UGT1A5 or UGT1A9 or UGT1A1 or UGT1A8 or UGT1A10 or UGT1A3 or UGT1A7 or UGT1A4
   Evidence: PMID 10933884

27. MAR02449
   12,13-epoxy-9-alkoxy-(10E)-octadecenoate + H2O → 9,10-12,13-diepoxy-octadecanoate + hydroxide  (cytosol)
   Evidence: PMID 11686005, 11408659

28. MAR02450
   9,10-12,13-diepoxy-octadecanoate + O2 → 1-hydroperoxy-8-carboxyoctyl-3,4-epoxynon-(2E)-enyl-ether  (cytosol)
   Evidence: PMID 11686005, 11408659

29. RE3410C, EC 4.2.1.17
   9,10-12,13-diepoxy-octadecanoate → 12,13-epoxy-9-alkoxy-(10E)-octadecenoate + H+  (cytosol)
   Evidence: PMID 11408659, 11686005 Closed in the default model.

Genes: ALOX15, ALOX15B, GPX7, PRDX6, GPX8, GPX4, GPX2, GPX6, GPX3, GPX5, GPX1, CYP3A43, CYP2D6, CYP3A5, CYP2C18, CYP2E1, CYP2J2, CYP19A1, CYP1B1, CYP2C9, CYP2C8, CYP1A1, CYP1A2, CYP4B1, CYP2U1, CYP3A4, CYP3A7, CYP2C19, CYP2S1, CYP4F11, CYP4Z1, CYP4F12, CYP4X1, CYP4F8, CYP2B6, CYP2F1, CYP2A13, CYP2A7, CYP2A6, EPHX2, EPHX1, UGT2B10, UGT2A3, UGT2B28, UGT3A1, UGT2B4, UGT1A6, UGT3A2, UGT2B7, UGT2A1, UGT2B15, UGT2B17, UGT2B11, UGT1A5, UGT1A9, UGT1A1, UGT1A8, UGT1A10, UGT1A3, UGT1A7, UGT1A4